iso-bile acids biosynthesis II in an organism or community that the file does not name
Subsystem of filtered-Reactions.tbl (DriesClose/Validation-PaRMMoSaHN), a genome-scale metabolic model of an organism or community that the file does not name. It holds 4 reactions and 2 genes.

reaction | equation | compartment | EC | gene rule | PMID
lithocholate dehydrogenase | NADP + Lithocholate <-> H+ + NADPH + 3-Oxo-5beta-cholanate | cytosol | 1.1.1.392 | MAHDIM_04620 | -
3beta-hydroxycholanate 3-dehydrogenase (NADP+) forming isoLCA | NADP + Isolithocholate <-> H+ + NADPH + 3-Oxo-5beta-cholanate | cytosol | 1.1.1.357 | MAHDIM_04720 | -
3alpha-hydroxycholanate dehydrogenase (NADP+) utilizing DCA | NADP + Deoxycholate <-> H+ + NADPH + (5beta,12alpha)-12-hydroxy-3-oxocholan-24-oate | cytosol | 1.1.1.392 | MAHDIM_04620 | -
3beta-hydroxycholanate 3-dehydrogenase (NADP+) forming isoDCA | NADP + 3beta,12alpha-dihydroxy-5beta-cholan-24-oate <-> H+ + NADPH + (5beta,12alpha)-12-hydroxy-3-oxocholan-24-oate | cytosol | 1.1.1.357 | MAHDIM_04720 | -